GCA_051201525.1 (dienerlab/2026_strain_course): glyoxylate cycle
Organism: an organism or community that the file does not name
7 reactions and 1 gene.

- Citrate <=> Isocitrate in the cytosol. citrate hydroxymutase (EC 4.2.1.3), encoded by CP170812_1_2654.
- Isocitrate <=> H2O + cis-Aconitate in the cytosol. isocitrate hydro-lyase (cis-aconitate-forming) (EC 4.2.1.3), encoded by CP170812_1_2654.
- Citrate <=> H2O + cis-Aconitate in the cytosol. citrate hydro-lyase (cis-aconitate-forming) (EC 4.2.1.3), encoded by CP170812_1_2654.
- D-threo-Isocitric acid <=> H2O + cis-Aconitate in the cytosol. isocitrate hydro-lyase (cis-aconitate-forming) (EC 4.2.1.3), encoded by CP170812_1_2654.
- D-erythro-Isocitric acid <=> H2O + cis-Aconitate in the cytosol. isocitrate hydro-lyase (cis-aconitate-forming) (EC 4.2.1.3), encoded by CP170812_1_2654.
- Citrate <=> D-threo-Isocitric acid in the cytosol. citrate hydroxymutase (EC 4.2.1.3), encoded by CP170812_1_2654.
- Citrate <=> D-erythro-Isocitric acid in the cytosol. citrate hydroxymutase (EC 4.2.1.3), encoded by CP170812_1_2654.